Biotin metabolism in Acinetobacter calcoaceticus ANC 3680
Subsystem of AGORA2 Acinetobacter calcoaceticus ANC 3680, a genome-scale metabolic model of Acinetobacter calcoaceticus ANC 3680, version 2.01. It holds 15 reactions and 8 genes.

- L-alanine + H+ + Pimeloyl-CoA <=> 8-Amino-7-oxononanoate + CO2 + CoA in the cytosol. 8-amino-7-oxononanoate synthase (EC 2.3.1.47), no gene assigned.
- 8-Amino-7-oxononanoate + S-Adenosyl-L-methionine <=> S-Adenosyl-4-methylthio-2-oxobutanoate + 7,8-Diaminononanoate in the cytosol. adenosylmethionine-8-amino-7-oxononanoate transaminase (EC 2.6.1.62), encoded by 1217653.3.3638.peg.
- ATP + CO2 + 7,8-Diaminononanoate => ADP + Dethiobiotin + 3 H+ + phosphate in the cytosol. dethiobiotin synthase (EC 6.3.3.3), encoded by 1217653.3.3635.peg.
- S-Adenosyl-L-methionine + Dethiobiotin + Sulfur => Biotin + 5-Deoxyadenosine + H+ + L-methionine in the cytosol. Biotin synthase (EC 2.8.1.6), encoded by 1217653.3.2764.peg.
- Holocarboxylase (biotin covalent bound to Lys residue of apoC) + ATP + Bicarbonate => ADP + Carboxybiotin-carboxyl-carrier protein + H+ + phosphate in the cytosol. biotin-carboxyl-carrier-protein:carbon-dioxide ligase (ADP-forming), encoded by unknown genes and (F937_RS10590 or F937_RS15450) and (F937_RS10585 or F937_RS15450)) or WP_005037728.1.
- S-Adenosyl-L-methionine + Malonyl-CoA => S-Adenosyl-L-homocysteine + Malonyl-CoA methyl ester in the cytosol. Malonyl-CoA methyltransferase BioC (EC 2.1.1.197), no gene assigned.
- H+ + Malonyl-[acyl-carrier protein] + Malonyl-CoA methyl ester => 3-ketoglutaryl-ACP methyl ester + CO2 + CoA in the cytosol. Malonyl-CoA condensation catalyzed by FabH, no gene assigned.
- 3-ketoglutaryl-ACP methyl ester + H+ + NADPH => 3-hydroxyglutaryl-ACP methyl ester + NADP+ in the cytosol. 3-ketoacyl-ACP-reductase (FabG), no gene assigned.
- 3-hydroxyglutaryl-ACP methyl ester => Enoylglutaryl-ACP methyl ester + H2O in the cytosol. 3-hydroxyacyl-ACP-dehydratase (FabZ), no gene assigned.
- Enoylglutaryl-ACP methyl ester + H+ + NADPH => Glutaryl-ACP methyl ester + NADP+ in the cytosol. Enoyl-ACP-reductase (FabI), no gene assigned.
- Glutaryl-ACP methyl ester + H+ + Malonyl-[acyl-carrier protein] => 3-ketopimeloyl-ACP methyl ester + acyl carrier protein + CO2 in the cytosol. Glutaryl-ACP condensation catalyzed by FabB or FabF, no gene assigned.
- 3-ketopimeloyl-ACP methyl ester + H+ + NADPH => 3-hydroxypimeloyl-ACP methyl ester + NADP+ in the cytosol. 3-ketoacyl-ACP-reductase (FabG), no gene assigned.
- 3-hydroxypimeloyl-ACP methyl ester => Enoylpimeloyl-ACP methyl ester + H2O in the cytosol. 3-hydroxyacyl-ACP-dehydratase (FabZ), no gene assigned.
- Enoylpimeloyl-ACP methyl ester + H+ + NADPH => NADP+ + Pimeloyl-ACP methyl ester in the cytosol. Enoyl-ACP-reductase (FabI), no gene assigned.
- H2O + Pimeloyl-ACP methyl ester => H+ + methanol + Pimeloyl-ACP in the cytosol. Cleavage of ester from pimeloyl-ACP methyl ester (BioH) (EC 3.1.1.85), encoded by 1217653.3.3639_4.peg.